Micromonas_commoda_SEED_model (dengxiao01/model_contorl): thioredoxin pathway
Organism: Micromonas commoda
3 reactions.
The model file names no subsystems; reactions are grouped by the subsystem or pathway that their identifiers have in BiGG, VMH, KEGG or MetaCyc, so a group may be only a fragment of its pathway.

1. NADPH thioredoxin reductase, EC 1.8.1.9
   NADPH + Ox-Thioredoxin → NADP + H+ + Red-Thioredoxin  (cytosol_0)
   Genes: unknown gene

2. NADPH thioredoxin reductase d0, EC 1.8.1.9
   NADPH + Ox-Thioredoxin → NADP + H+ + Red-Thioredoxin  (stroma_0)
   Genes: unknown gene

3. NADPH thioredoxin reductase m0, EC 1.8.1.9
   NADPH + Ox-Thioredoxin → NADP + H+ + Red-Thioredoxin  (mitochondria_0)
   Genes: unknown gene